One subsystem of EMBL GEMs Staphylococcus lentus F1142, a genome-scale metabolic model of Staphylococcus lentus F1142: 91 reactions and 87 genes.
The model file names no subsystems; reactions are grouped by the subsystem or pathway that their identifiers have in BiGG, VMH, KEGG or MetaCyc, so a group may be only a fragment of its pathway.

1. Acyl-carrier protein synthase, EC 2.7.8.7
   Apoprotein + Coenzyme A -> Acyl carrier protein + H+ + Adenosine 3',5'-bisphosphate  (cytosol)
   Genes: WP_016999695.1

2. 4-amino-4-deoxychorismate synthase, EC 2.6.1.85
   Chorismate + L-Glutamine -> 4-amino-4-deoxychorismate + L-Glutamate  (cytosol)
   Genes: WP_017000381.1

3. 4-aminobenzoate synthase, EC 4.1.3.38
   4-amino-4-deoxychorismate -> 4-Aminobenzoate + H+ + Pyruvate  (cytosol)
   Genes: WP_016998518.1

4. Dihydropteroate synthase, EC 2.5.1.15
   4-Aminobenzoate + 6-hydroxymethyl-dihydropterin pyrophosphate -> Dihydropteroate + Diphosphate  (cytosol)
   Genes: WP_037539310.1

5. Dihydrofolate synthase, EC 6.3.2.17
   ATP + Dihydropteroate + L-Glutamate -> ADP + 7,8-Dihydrofolate + H+ + Phosphate  (cytosol)
   Genes: WP_016999285.1

6. Dihydrofolate reductase, EC 1.5.1.3
   7,8-Dihydrofolate + H+ + Nicotinamide adenine dinucleotide phosphate - reduced <-> Nicotinamide adenine dinucleotide phosphate + 5,6,7,8-Tetrahydrofolate  (cytosol)
   Genes: ACNMOQ_RS07275 [WP_017000170_1]

7. 1-deoxy-D-xylulose 5-phosphate synthase, EC 2.2.1.7
   Glyceraldehyde 3-phosphate + H+ + Pyruvate -> CO2 + 1-deoxy-D-xylulose 5-phosphate  (cytosol)
   Genes: dxs [WP_017000260_1]

8. 1-deoxy-D-xylulose reductoisomerase, EC 1.1.1.267
   1-deoxy-D-xylulose 5-phosphate + H+ + Nicotinamide adenine dinucleotide phosphate - reduced -> 2-C-methyl-D-erythritol 4-phosphate + Nicotinamide adenine dinucleotide phosphate  (cytosol)
   Genes: WP_016998615.1

9. 2-C-methyl-D-erythritol 4-phosphate cytidylyltransferase, EC 2.7.7.60
   2-C-methyl-D-erythritol 4-phosphate + CTP + H+ -> 4-(cytidine 5'-diphospho)-2-C-methyl-D-erythritol + Diphosphate  (cytosol)
   Genes: ispD [WP_016999405_1]

10. 4-(cytidine 5'-diphospho)-2-C-methyl-D-erythritol kinase, EC 2.7.1.148
   4-(cytidine 5'-diphospho)-2-C-methyl-D-erythritol + ATP -> 2-phospho-4-(cytidine 5'-diphospho)-2-C-methyl-D-erythritol + ADP + H+  (cytosol)
   Genes: WP_016999915.1

11. 2-C-methyl-D-erythritol 2,4-cyclodiphosphate synthase, EC 4.6.1.12
   2-phospho-4-(cytidine 5'-diphospho)-2-C-methyl-D-erythritol -> 2-C-methyl-D-erythritol 2,4-cyclodiphosphate + CMP  (cytosol)
   Genes: WP_016999406.1

12. Glutamyl-tRNA synthetase, EC 6.1.1.24
   ATP + L-Glutamate + TRNA (Glu) -> AMP + L-Glutamyl-tRNA(Glu) + Diphosphate  (cytosol)
   Genes: WP_016999407.1

13. Glutamyl-tRNA reductase, EC 1.2.1.70
   L-Glutamyl-tRNA(Glu) + H+ + Nicotinamide adenine dinucleotide phosphate - reduced -> L-Glutamate 1-semialdehyde + Nicotinamide adenine dinucleotide phosphate + TRNA (Glu)  (cytosol)
   Genes: hemA [WP_016999293_1]

14. Glutamate-1-semialdehyde aminotransferase, EC 5.4.3.8
   L-Glutamate 1-semialdehyde <-> 5-Amino-4-oxopentanoate  (cytosol)
   Genes: WP_016999288.1 or WP_017000495.1

15. Porphobilinogen synthase, EC 4.2.1.24
   2 5-Amino-4-oxopentanoate -> H+ + 2 H2O + Porphobilinogen  (cytosol)
   Genes: WP_016999289.1

16. Hydroxymethylbilane synthase, EC 4.3.1.8
   H2O + 4 Porphobilinogen -> Hydroxymethylbilane + 4 Ammonium  (cytosol)
   Genes: hemC [WP_016999291_1]

17. Uroporphyrinogen-III synthase, EC 4.2.1.75
   Hydroxymethylbilane -> H2O + Uroporphyrinogen III  (cytosol)
   Genes: WP_016999290.1

18. Uroporphyrinogen decarboxylase (uroporphyrinogen III), EC 4.1.1.37
   4 H+ + Uroporphyrinogen III -> 4 CO2 + Coproporphyrinogen III  (cytosol)
   Genes: hemE [WP_017001050_1]

19. Coproporphyrinogen oxidase (O2 required), EC 1.3.3.3
   Coproporphyrinogen III + 2 H+ + O2 -> 2 CO2 + 2 H2O + Protoporphyrinogen IX  (cytosol)
   Genes: WP_016998556.1

20. Protoporphyrinogen oxidase (aerobic), EC 1.3.3.4
   1.5 O2 + Protoporphyrinogen IX -> 3 H2O + Protoporphyrin  (cytosol)
   Genes: WP_016998896.1 or WP_017001052.1

21. Ferrochelatase, EC 4.99.1.1
   Fe2+ + Protoporphyrin -> 2 H+ + Protoheme  (cytosol)
   Genes: WP_017001051.1

22. Heme O synthase, EC 2.5.1.-
   Farnesyl diphosphate + H2O + Protoheme -> Heme O + Diphosphate  (cytosol)
   Genes: cyoE [WP_026023743_1]

23. S-adenosylmethione:2-demthylmenaquinole methyltransferase (menaquinone 8), EC 2.1.1.163
   2-Demethylmenaquinol 8 + S-Adenosyl-L-methionine -> S-Adenosyl-L-homocysteine + H+ + Menaquinol 8  (cytosol)

24. 5-amino-6-(5-phosphoribosylamino)uracil reductase, EC 1.1.1.193
   5-Amino-6-(5'-phosphoribosylamino)uracil + H+ + Nicotinamide adenine dinucleotide phosphate - reduced -> 5-Amino-6-(5'-phosphoribitylamino)uracil + Nicotinamide adenine dinucleotide phosphate  (cytosol)
   Genes: WP_017000835.1 and ACNMOQ_RS05500 [WP_017000837_1]

25. Pyrimidine phosphatase, EC 3.1.3.-
   5-Amino-6-(5'-phosphoribitylamino)uracil + H2O -> 4-(1-D-Ribitylamino)-5-aminouracil + Phosphate  (cytosol)
   Genes: WP_017000835.1 and ACNMOQ_RS05500 [WP_017000837_1]

26. Riboflavin synthase, EC 2.5.1.78
   4-(1-D-Ribitylamino)-5-aminouracil + 3,4-dihydroxy-2-butanone 4-phosphate -> 6,7-Dimethyl-8-(1-D-ribityl)lumazine + 2 H2O + Phosphate  (cytosol)
   Genes: ACNMOQ_RS05500 [WP_017000837_1]

27. Riboflavin synthase, EC 2.5.1.9
   2 6,7-Dimethyl-8-(1-D-ribityl)lumazine -> 4-(1-D-Ribitylamino)-5-aminouracil + Riboflavin  (cytosol)
   Genes: WP_017000835.1

28. Riboflavin kinase, EC 2.7.1.26
   ATP + Riboflavin -> ADP + FMN + H+  (cytosol)
   Genes: ACNMOQ_RS08195 [WP_016998643_1]

29. FMN adenylyltransferase, EC 2.7.7.2
   ATP + FMN + H+ -> Flavin adenine dinucleotide oxidized + Diphosphate  (cytosol)
   Genes: ACNMOQ_RS08195 [WP_016998643_1]

30. FMN reductase, EC 1.5.1.42
   FMN + H+ + Nicotinamide adenine dinucleotide - reduced -> Reduced FMN + Nicotinamide adenine dinucleotide  (cytosol)
   Genes: WP_017000653.1

31. Aspartate 1-decarboxylase, EC 4.1.1.15
   L-Aspartate + H+ -> Beta-Alanine + CO2  (cytosol)
   Genes: WP_017000822.1

32. Pantothenate synthase, EC 6.3.2.1
   Beta-Alanine + ATP + (R)-Pantoate -> AMP + H+ + (R)-Pantothenate + Diphosphate  (cytosol)
   Genes: WP_017000282.1

33. Pantothenate kinase, EC 2.7.1.33
   ATP + (R)-Pantothenate -> D-4'-Phosphopantothenate + ADP + H+  (cytosol)
   Genes: udk [WP_016998522_1] or coaA [WP_016999210_1]

34. Phosphopantothenate-cysteine ligase, EC 6.3.2.5
   D-4'-Phosphopantothenate + CTP + L-Cysteine -> N-((R)-4-Phosphopantothenoyl)-L-cysteine + CMP + H+ + Diphosphate  (cytosol)
   Genes: WP_017000156.1

35. Phosphopantothenoylcysteine decarboxylase, EC 4.1.1.36
   N-((R)-4-Phosphopantothenoyl)-L-cysteine + H+ -> CO2 + Pantetheine 4'-phosphate  (cytosol)
   Genes: WP_017000156.1

36. Pantetheine-phosphate adenylyltransferase, EC 2.7.7.3
   ATP + H+ + Pantetheine 4'-phosphate -> Dephospho-CoA + Diphosphate  (cytosol)
   Genes: WP_017000508.1

37. Dephospho-CoA kinase, EC 2.7.1.24
   ATP + Dephospho-CoA -> ADP + Coenzyme A + H+  (cytosol)
   Genes: ACNMOQ_RS03780 [WP_016998871_1] or coaE [WP_016999307_1]

38. L-aspartate oxidase, EC 1.4.3.16
   L-Aspartate + O2 -> H+ + Hydrogen peroxide + Iminoaspartate  (cytosol)
   Genes: WP_017000037.1

39. Quinolinate synthase, EC 2.5.1.72
   Dihydroxyacetone phosphate + Iminoaspartate -> 2 H2O + Phosphate + Quinolinate  (cytosol)
   Genes: WP_017000039.1

40. Nicotinate-nucleotide diphosphorylase (carboxylating), EC 2.4.2.19
   2 H+ + 5-Phospho-alpha-D-ribose 1-diphosphate + Quinolinate -> CO2 + Nicotinate D-ribonucleotide + Diphosphate  (cytosol)

41. Cyclic pyranopterin monophosphate synthase, EC 4.1.99.18
   GTP + H2O -> Cyclic pyranopterin monophosphate + Diphosphate  (cytosol)
   Genes: moaC [WP_016998776_1] and WP_016998782.1

42. Molybdopterin synthase
   Cyclic pyranopterin monophosphate + Cu2+ + 2 MoaD Protein with thiocarboxylate -> 5 H+ + 2 MoaD Protein with carboxylate + Molybdopterin  (cytosol)

43. Molybdopterin synthase sulfurylase
   ATP + H+ + MoaD Protein with carboxylate -> MoaD Protein with bound AMP + Diphosphate  (cytosol)
   Genes: WP_016999532.1

44. MoaD sulfuration (nadh, assumed)
   IscS with bound sulfur + MoaD Protein with bound AMP + Nicotinamide adenine dinucleotide - reduced -> AMP + IscS sulfur acceptor protein + MoaD Protein with thiocarboxylate + Nicotinamide adenine dinucleotide  (cytosol)

45. ISC Cysteine desulfuration
   L-Cysteine + IscS sulfur acceptor protein -> L-Alanine + IscS with bound sulfur  (cytosol)
   Genes: WP_016998510.1 or WP_017000036.1

46. Molybdopterin adenylyltransferase, EC 2.7.7.75
   ATP + H+ + Molybdopterin -> Adenylated molybdopterin + Diphosphate  (cytosol)
   Genes: ACNMOQ_RS03285 [WP_016998775_1]

47. Molybdenum cofactor synthase
   2 H+ + Molybdate + Adenylated molybdopterin -> AMP + Cu2+ + H2O + Molybdenum cofactor  (cytosol)
   Genes: WP_016998777.1

48. Molybdopterin cytidine dinucleotide synthase
   CTP + H+ + Molybdenum cofactor -> Molybdopterin cytosine dinucleotide + Diphosphate  (cytosol)

49. 3,4-Dihydroxy-2-butanone-4-phosphate synthase, EC 4.1.99.12
   D-Ribulose 5-phosphate -> 3,4-dihydroxy-2-butanone 4-phosphate + Formate + H+  (cytosol)
   Genes: WP_017000836.1

50. 1-hydroxy-2-methyl-2-(E)-butenyl 4-diphosphate reductase (dmpp), EC 1.17.1.2
   H+ + 1-hydroxy-2-methyl-2-(E)-butenyl 4-diphosphate + Nicotinamide adenine dinucleotide - reduced -> Dimethylallyl diphosphate + H2O + Nicotinamide adenine dinucleotide  (cytosol)
   Genes: ACNMOQ_RS06560 [WP_016998582_1] or rpsA [WP_016999991_1]

51. Dimethylallyltranstransferase, EC 2.5.1.1
   Dimethylallyl diphosphate + Isopentenyl diphosphate -> Geranyl diphosphate + Diphosphate  (cytosol)
   Genes: WP_026023688.1

52. Geranyltranstransferase, EC 2.5.1.10
   Geranyl diphosphate + Isopentenyl diphosphate -> Farnesyl diphosphate + Diphosphate  (cytosol)
   Genes: WP_017000416.1 or WP_026023688.1

53. Octaprenyl pyrophosphate synthase, EC 2.5.1.90
   Farnesyl diphosphate + 5 Isopentenyl diphosphate -> All-trans-Octaprenyl diphosphate + 5 Diphosphate  (cytosol)

54. 1,4-dihydroxy-2-naphthoate octaprenyltransferase
   1,4-Dihydroxy-2-naphthoate + All-trans-Octaprenyl diphosphate -> 2-Demethylmenaquinone 8 + CO2 + H+ + Diphosphate  (cytosol)
   Genes: WP_017000698.1

55. Isopentenyl-diphosphate D-isomerase, EC 5.3.3.2
   Isopentenyl diphosphate <-> Dimethylallyl diphosphate  (cytosol)
   Genes: WP_016999721.1

56. Glutathione oxidoreductase, EC 1.8.1.7
   Oxidized glutathione + H+ + Nicotinamide adenine dinucleotide phosphate - reduced <-> 2 Reduced glutathione + Nicotinamide adenine dinucleotide phosphate  (cytosol)
   Genes: WP_017000330.1

57. GTP cyclohydrolase I, EC 3.5.4.16
   GTP + H2O -> 2-Amino-4-hydroxy-6-(erythro-1,2,3-trihydroxypropyl)dihydropteridine triphosphate + Formate + H+  (cytosol)
   Genes: folE2 [WP_016999440_1] or queF [WP_017000368_1]

58. Dihydroneopterin triphosphate pyrophosphatase, EC 3.6.1.67
   2-Amino-4-hydroxy-6-(erythro-1,2,3-trihydroxypropyl)dihydropteridine triphosphate + H2O -> Dihydroneopterin monophosphate + H+ + Diphosphate  (cytosol)
   Genes: WP_016999151.1 or WP_017000680.1 or ACNMOQ_RS10725 [WP_017000722_1]

59. Dihydroneopterin monophosphate dephosphorylase, EC 3.6.1.-
   Dihydroneopterin monophosphate + H2O -> Dihydroneopterin + Phosphate  (cytosol)
   Genes: WP_016999151.1

60. Dihydroneopterin aldolase reversible, EC 4.1.2.25
   Dihydroneopterin <-> 6-hydroxymethyl dihydropterin + Glycolaldehyde  (cytosol)
   Genes: folB [WP_016999885_1]

61. 6-hydroxymethyl-dihydropterin pyrophosphokinase, EC 2.7.6.3
   6-hydroxymethyl dihydropterin + ATP -> 6-hydroxymethyl-dihydropterin pyrophosphate + AMP + H+  (cytosol)
   Genes: folK [WP_016999883_1]

62. GTP diphosphokinase, EC 2.7.6.5
   ATP + GTP -> AMP + Guanosine 3'-diphosphate 5'-triphosphate + H+  (cytosol)
   Genes: WP_016999264.1 or yjbM [WP_016999372_1]

63. Guanosine 3'-diphosphate 5'-triphosphate 3'-diphosphatase, EC 3.1.7.2
   Guanosine 3'-diphosphate 5'-triphosphate + H2O -> GTP + Diphosphate  (cytosol)

64. Hydroxyethylthiazole kinase, EC 2.7.1.50
   4-Methyl-5-(2-hydroxyethyl)-thiazole + ATP -> 4-Methyl-5-(2-phosphoethyl)-thiazole + ADP + H+  (cytosol)
   Genes: WP_016999710.1

65. Thiamine-phosphate diphosphorylase, EC 2.5.1.3
   2-Methyl-4-amino-5-hydroxymethylpyrimidine diphosphate + 4-Methyl-5-(2-phosphoethyl)-thiazole + H+ -> Diphosphate + Thiamin monophosphate  (cytosol)
   Genes: WP_016999709.1 or WP_037539281.1

66. Thiamine-phosphate kinase, EC 2.7.4.16
   ATP + Thiamin monophosphate -> ADP + Thiamine diphosphate  (cytosol)

67. 2-oxoglutarate decarboxylase, EC 4.1.1.71
   2-Oxoglutarate + H+ + Thiamine diphosphate -> CO2 + Succinate semialdehyde-thiamin diphosphate anion  (cytosol)

68. 2-succinyl-6-hydroxy-2,4-cyclohexadiene 1-carboxylate synthase
   Isochorismate + Succinate semialdehyde-thiamin diphosphate anion -> 2-Succinyl-6-hydroxy-2,4-cyclohexadiene-1-carboxylate + Pyruvate + Thiamine diphosphate  (cytosol)
   Genes: menD [WP_017000696_1]

69. O-succinylbenzoate-CoA synthase, EC 4.2.1.113
   2-Succinyl-6-hydroxy-2,4-cyclohexadiene-1-carboxylate -> H2O + O-Succinylbenzoate  (cytosol)
   Genes: WP_017000874.1 or WP_017001127.1

70. O-succinylbenzoate-CoA ligase, EC 6.2.1.26
   ATP + Coenzyme A + O-Succinylbenzoate -> AMP + Diphosphate + O-Succinylbenzoyl-CoA  (cytosol)
   Genes: WP_017001126.1

71. Naphthoate synthase, EC 4.1.3.36
   O-Succinylbenzoyl-CoA -> Coenzyme A + 1,4-Dihydroxy-2-naphthoate  (cytosol)
   Genes: WP_017000694.1

72. Thiamin pyrophosphatase, EC 3.6.1.15
   H2O + Thiamine diphosphate -> H+ + Phosphate + Thiamin monophosphate  (cytosol)
   Genes: WP_017001130.1

73. Isochorismate synthase, EC 5.4.4.2
   Chorismate <-> Isochorismate  (cytosol)
   Genes: WP_017000697.1

74. 1-hydroxy-2-methyl-2-(E)-butenyl 4-diphosphate reductase (ipdp), EC 1.17.1.2
   H+ + 1-hydroxy-2-methyl-2-(E)-butenyl 4-diphosphate + Nicotinamide adenine dinucleotide - reduced -> H2O + Isopentenyl diphosphate + Nicotinamide adenine dinucleotide  (cytosol)
   Genes: ACNMOQ_RS06560 [WP_016998582_1] or rpsA [WP_016999991_1]

75. 3-methyl-2-oxobutanoate hydroxymethyltransferase, EC 2.1.2.11
   3-Methyl-2-oxobutanoate + H2O + 5,10-Methylenetetrahydrofolate -> 2-Dehydropantoate + 5,6,7,8-Tetrahydrofolate  (cytosol)
   Genes: WP_017000281.1

76. 2-dehydropantoate 2-reductase, EC 1.1.1.169
   2-Dehydropantoate + H+ + Nicotinamide adenine dinucleotide phosphate - reduced -> Nicotinamide adenine dinucleotide phosphate + (R)-Pantoate  (cytosol)
   Genes: WP_016999816.1 or WP_017000280.1

77. NAD diphosphatase, EC 3.6.1.9
   H2O + Nicotinamide adenine dinucleotide -> AMP + 2 H+ + NMN  (cytosol)
   Genes: WP_016999058.1

78. NAD kinase, EC 2.7.1.23
   ATP + Nicotinamide adenine dinucleotide -> ADP + H+ + Nicotinamide adenine dinucleotide phosphate  (cytosol)
   Genes: ACNMOQ_RS10120 [WP_016999371_1] or ACNMOQ_RS05790 [WP_017000632_1]

79. NAD synthase (nh3), EC 6.3.1.5
   ATP + Deamino-NAD+ + Ammonium -> AMP + H+ + Nicotinamide adenine dinucleotide + Diphosphate  (cytosol)
   Genes: nadE [WP_026023611_1]

80. Nicotinamidase, EC 3.5.1.19
   H2O + Nicotinamide -> Nicotinate + Ammonium  (cytosol)
   Genes: WP_026023612.1

81. Ribosylnicotinamide kinase, EC 2.7.1.22
   ATP + N Ribosylnicotinamide C11H15N2O5 -> ADP + H+ + NMN  (cytosol)
   Genes: WP_016998480.1

82. 2-Methyl-4-amino-5-hydroxymethylpyrimidine diphosphatase
   2-Methyl-4-amino-5-hydroxymethylpyrimidine diphosphate + H2O -> 4-Amino-2-methyl-5-phosphomethylpyrimidine + H+ + Phosphate  (cytosol)
   Genes: WP_017001130.1

83. Phosphomethylpyrimidine kinase, EC 2.7.4.7
   4-Amino-2-methyl-5-phosphomethylpyrimidine + ATP -> 2-Methyl-4-amino-5-hydroxymethylpyrimidine diphosphate + ADP  (cytosol)
   Genes: WP_016999447.1 or WP_016999711.1

84. Iron-sulfur cluster damage (peroxide, spontaneous)
   2 [4Fe-4S] iron-sulfur cluster + 2 H+ + Hydrogen peroxide -> 2 [3Fe-4S] damaged iron-sulfur cluster + 2 Fe3+ + 2 H2O  (cytosol)
   Genes: none (spontaneous)

85. Iron-sulfur cluster repair
   [3Fe-4S] damaged iron-sulfur cluster + Fe2+ -> [4Fe-4S] iron-sulfur cluster  (cytosol)
   Genes: WP_017000889.1

86. Hypothetical enyme, EC 3.1.3.74
   H2O + Pyridoxamine 5'-phosphate -> Phosphate + Pyridoxamine  (cytosol)
   Genes: WP_016999769.1

87. Pyridoxamine kinase, EC 2.7.1.35
   ATP + Pyridoxamine -> ADP + H+ + Pyridoxamine 5'-phosphate  (cytosol)

88. Pyridoxine 5-phosphate phosphatase, EC 3.1.3.74
   H2O + Pyridoxine 5'-phosphate -> Phosphate + Pyridoxine  (cytosol)
   Genes: WP_016999317.1 or WP_016999769.1

89. Pyridoxine kinase, EC 2.7.1.35
   ATP + Pyridoxine -> ADP + H+ + Pyridoxine 5'-phosphate  (cytosol)

90. Pyridoxal kinase, EC 2.7.1.35
   ATP + Pyridoxal -> ADP + H+ + Pyridoxal 5'-phosphate  (cytosol)

91. Pyridoxal 5-phosphate phosphatase, EC 3.1.3.74
   H2O + Pyridoxal 5'-phosphate -> Phosphate + Pyridoxal  (cytosol)
   Genes: WP_016999317.1 or WP_016999607.1 or WP_016999769.1

Subsystem: Cofactor and Prosthetic Group Biosynthesis